human (SysBioChalmers/EnzymeConstrained_humanModels): Beta oxidation of di-unsaturated fatty acids (n-6) (mitochondrial)
Organism: Homo sapiens
19 reactions and 15 genes.

1. HMR_3275, EC 1.3.8.7, 1.3.8.8, 1.3.8.9, 1.3.99.-
   FAD + linoleoyl-CoA → FADH2 + trans,cis,cis-2,9,12-octadecatrienoyl-CoA  (mitochondria)
   Genes: (ACADVL) or (ACADL) or (ACADM) or (ACAD9)

2. HMR_3277, EC 4.2.1.17
   H2O + trans,cis,cis-2,9,12-octadecatrienoyl-CoA → (3S)-3-hydroxylinoleoyl-CoA  (mitochondria)
   Genes: (HADHA) or (ECHS1)

3. HMR_3278, EC 1.1.1.35, 1.1.1.211
   (3S)-3-hydroxylinoleoyl-CoA + NAD+ → 3-oxolinoleoyl-CoA + H+ + NADH  (mitochondria)
   Genes: (HSD17B10) or (HADHA) or (HADH)

4. HMR_3279, EC 2.3.1.16, 1.1.1.211
   3-oxolinoleoyl-CoA + CoA → acetyl-CoA + cis,cis-palmito-7,10-dienoyl-CoA  (mitochondria)
   Genes: (HADHA) or (HADHB) or (ACAA2)

5. HMR_3280, EC 1.3.8.7, 1.3.8.8, 1.3.8.9, 1.3.99.-
   cis,cis-palmito-7,10-dienoyl-CoA + FAD → FADH2 + trans,cis,cis-2,7,10-hexadecatrienoyl-CoA  (mitochondria)
   Genes: (ACADVL) or (ACADL) or (ACADM) or (ACAD9)

6. HMR_3281, EC 4.2.1.17
   H2O + trans,cis,cis-2,7,10-hexadecatrienoyl-CoA → (3S)-3-hydroxy-cis,cis-palmito-7,10-dienoyl-CoA  (mitochondria)
   Genes: (HADHA) or (ECHS1)

7. HMR_3282, EC 1.1.1.35, 1.1.1.211
   (3S)-3-hydroxy-cis,cis-palmito-7,10-dienoyl-CoA + NAD+ → 3-oxo-cis,cis-7,10-hexadecadienoyl-CoA + H+ + NADH  (mitochondria)
   Genes: (HSD17B10) or (HADHA) or (HADH)

8. HMR_3283, EC 2.3.1.16, 1.1.1.211
   3-oxo-cis,cis-7,10-hexadecadienoyl-CoA + CoA → acetyl-CoA + cis,cis-myristo-5,8-dienoyl-CoA  (mitochondria)
   Genes: (HADHA) or (HADHB) or (ACAA2)

9. HMR_3284, EC 1.3.8.7, 1.3.8.8, 1.3.8.9, 1.3.99.-
   cis,cis-myristo-5,8-dienoyl-CoA + FAD → FADH2 + trans-2-cis,cis-5,8-tetradecatrienoyl-CoA  (mitochondria)
   Genes: (ACADVL) or (ACADL) or (ACADM) or (ACAD9)

10. HMR_3285, EC 4.2.1.17
   H2O + trans-2-cis,cis-5,8-tetradecatrienoyl-CoA → 3(S)-hydroxy-(5Z,8Z)-tetradecadienoyl-CoA  (mitochondria)
   Genes: (HADHA) or (ECHS1)

11. HMR_3286, EC 1.1.1.35, 1.1.1.211
   3(S)-hydroxy-(5Z,8Z)-tetradecadienoyl-CoA + NAD+ → 3-oxo-cis,cis-5,8-tetradecadienoyl-CoA + H+ + NADH  (mitochondria)
   Genes: (HSD17B10) or (HADHA) or (HADH)

12. HMR_3287, EC 2.3.1.16, 1.1.1.211
   3-oxo-cis,cis-5,8-tetradecadienoyl-CoA + CoA → acetyl-CoA + cis,cis-3,6-dodecadienoyl-CoA  (mitochondria)
   Genes: (HADHA) or (HADHB) or (ACAA2)

13. HMR_3288, EC 5.3.3.8, 5.3.3.-
   cis,cis-3,6-dodecadienoyl-CoA + FAD → FADH2 + trans,cis-lauro-2,6-dienoyl-CoA  (mitochondria)
   Genes: (ECH1) or (ECI1) or (ECI2)

14. HMR_3290, EC 4.2.1.17
   H2O + trans,cis-lauro-2,6-dienoyl-CoA → (3S)-3-hydroxydodec-cis-6-enoyl-CoA  (mitochondria)
   Genes: (HADHA) or (ECHS1)

15. HMR_3292, EC 1.1.1.35, 1.1.1.211
   (3S)-3-hydroxydodec-cis-6-enoyl-CoA + NAD+ → 3-oxolaur-6-cis-enoyl-CoA + H+ + NADH  (mitochondria)
   Genes: (HSD17B10) or (HADHA) or (HADH)

16. HMR_3293, EC 2.3.1.16, 1.1.1.211
   3-oxolaur-6-cis-enoyl-CoA + CoA → 4-cis-decenoyl-CoA + acetyl-CoA  (mitochondria)
   Genes: (HADHA) or (HADHB) or (ACAA2)

17. HMR_3294, EC 1.3.8.7, 1.3.8.8, 1.3.8.9, 1.3.99.-
   4-cis-decenoyl-CoA + FAD → 2-trans-4-cis-decadienoyl-CoA + FADH2  (mitochondria)
   Genes: (ACADVL) or (ACADL) or (ACADM) or (ACAD9)

18. 2, 4-Dienoyl Coenzyme A Reductase (NADPH) (HMR_3296), EC 1.3.1.34
   2-trans-4-cis-decadienoyl-CoA + NAD+ → H+ + NADH + trans-3-decenoyl-CoA  (mitochondria)
   Genes: (DECR1) or (DECR2)

19. HMR_3298, EC 5.3.3.8
   (2E)-decenoyl-CoA ⇌ trans-3-decenoyl-CoA  (mitochondria)
   Genes: (ECI1) or (ECI2)